A KEGG organism pathway
Organism: Ruegeria sp. TM1040 (Prokaryotes > Bacteria > Alphaproteobacteria > Ruegeria)
Projected from a reference pathway through KEGG orthologs, so not all of it need apply to this organism.

## Reaction sequence 1
1. Phosphoenolpyruvate + D-Erythrose 4-phosphate => 2-Dehydro-3-deoxy-D-arabino-heptonate 7-phosphate. Phosphoenolpyruvate + D-Erythrose 4-phosphate + H2O <=> 2-Dehydro-3-deoxy-D-arabino-heptonate 7-phosphate + Orthophosphate (R01826, EC 2.5.1.54). Catalysed by 3-deoxy-7-phosphoheptulonate synthase: TM1040_0286, TM1040_1269.
2. 2-Dehydro-3-deoxy-D-arabino-heptonate 7-phosphate => 3-Dehydroquinate. 2-Dehydro-3-deoxy-D-arabino-heptonate 7-phosphate <=> 3-Dehydroquinate + Orthophosphate (R03083, EC 4.2.3.4). Catalysed by 3-dehydroquinate synthase: TM1040_1432.
3. 3-Dehydroquinate <=> 3-Dehydroshikimate. 3-Dehydroquinate <=> 3-Dehydroshikimate + H2O (R03084, EC 4.2.1.10). Catalysed by 3-dehydroquinate dehydratase II: aroQ (TM1040_0337).
4. 3-Dehydroshikimate <=> Shikimate. Shikimate + NADP+ <=> 3-Dehydroshikimate + NADPH + H+ (R02413, EC 1.1.1.25). Catalysed by shikimate dehydrogenase: aroE (TM1040_2860).
5. Shikimate => Shikimate 3-phosphate. ATP + Shikimate <=> ADP + Shikimate 3-phosphate (R02412, EC 2.7.1.71). Catalysed by shikimate kinase: aroK (TM1040_1431).
6. Shikimate 3-phosphate <=> 5-O-(1-Carboxyvinyl)-3-phosphoshikimate. Phosphoenolpyruvate + Shikimate 3-phosphate <=> Orthophosphate + 5-O-(1-Carboxyvinyl)-3-phosphoshikimate (R03460, EC 2.5.1.19). Catalysed by 3-phosphoshikimate 1-carboxyvinyltransferase: aroA (TM1040_0199).
7. 5-O-(1-Carboxyvinyl)-3-phosphoshikimate => Chorismate. 5-O-(1-Carboxyvinyl)-3-phosphoshikimate <=> Chorismate + Orthophosphate (R01714, EC 4.2.3.5). Catalysed by chorismate synthase: aroC (TM1040_2819).

## Reaction sequence 2
1. Chorismate => Anthranilate. Chorismate + Ammonia <=> Anthranilate + Pyruvate + H2O (R00985, EC 4.1.3.27). Catalysed by anthranilate synthase component I: TM1040_1143; anthranilate synthase component II: TM1040_1141. Alternatively: Chorismate + L-Glutamine <=> Anthranilate + Pyruvate + L-Glutamate (R00986, EC 4.1.3.27). Catalysed by anthranilate synthase component I: TM1040_1143; anthranilate synthase component II: TM1040_1141.
2. Anthranilate <=> N-(5-Phospho-D-ribosyl)anthranilate. N-(5-Phospho-D-ribosyl)anthranilate + Diphosphate <=> Anthranilate + 5-Phospho-alpha-D-ribose 1-diphosphate (R01073, EC 2.4.2.18). Catalysed by anthranilate phosphoribosyltransferase: TM1040_1140.
3. N-(5-Phospho-D-ribosyl)anthranilate <=> 1-(2-Carboxyphenylamino)-1-deoxy-D-ribulose 5-phosphate (R03509, EC 5.3.1.24). Catalysed by phosphoribosylanthranilate isomerase: TM1040_0204.
4. 1-(2-Carboxyphenylamino)-1-deoxy-D-ribulose 5-phosphate <=> Indoleglycerol phosphate. 1-(2-Carboxyphenylamino)-1-deoxy-D-ribulose 5-phosphate <=> Indoleglycerol phosphate + CO2 + H2O (R03508, EC 4.1.1.48). Catalysed by indole-3-glycerol phosphate synthase: TM1040_1138.
5. Indoleglycerol phosphate <=> L-Tryptophan. L-Serine + Indoleglycerol phosphate <=> L-Tryptophan + D-Glyceraldehyde 3-phosphate + H2O (R02722, EC 4.2.1.20). Catalysed by tryptophan synthase alpha chain: TM1040_0222; tryptophan synthase beta chain: TM1040_0206.

## Reaction sequence 3
1. Chorismate <=> Prephenate (R01715, EC 5.4.99.5). Catalysed by chorismate mutase: TM1040_2606.
2. Prephenate => Phenylpyruvate. Prephenate <=> Phenylpyruvate + H2O + CO2 (R01373, EC 4.2.1.51). Catalysed by prephenate dehydratase: TM1040_2554.
3. Phenylpyruvate <=> L-Phenylalanine. L-Phenylalanine + 2-Oxoglutarate <=> Phenylpyruvate + L-Glutamate (R00694, EC 2.6.1.1, 2.6.1.9). Catalysed by aspartate aminotransferase: TM1040_1734; aspartate aminotransferase: TM1040_2635; histidinol-phosphate aminotransferase: TM1040_1981, TM1040_2101.

## Further reactions
* Prephenate <=> 3-(4-Hydroxyphenyl)pyruvate. Prephenate + NAD+ <=> 3-(4-Hydroxyphenyl)pyruvate + CO2 + NADH + H+ (R01728, EC 1.3.1.12). Catalysed by cyclohexadieny/prephenate dehydrogenase: TM1040_2100.
* 3-(4-Hydroxyphenyl)pyruvate <=> L-Tyrosine. L-Tyrosine + 2-Oxoglutarate <=> 3-(4-Hydroxyphenyl)pyruvate + L-Glutamate (R00734, EC 2.6.1.1, 2.6.1.9). Catalysed by aspartate aminotransferase: TM1040_1734; aspartate aminotransferase: TM1040_2635; histidinol-phosphate aminotransferase: TM1040_1981, TM1040_2101.
* L-Arogenate => L-Tyrosine. L-Arogenate + NAD+ <=> L-Tyrosine + CO2 + NADH + H+ (R00732, EC 1.3.1.43). Catalysed by cyclohexadieny/prephenate dehydrogenase: TM1040_2100.
* L-Arogenate => L-Phenylalanine. L-Arogenate <=> L-Phenylalanine + H2O + CO2 (R00691, EC 4.2.1.51). Catalysed by prephenate dehydratase: TM1040_2554.
* Indoleglycerol phosphate <=> Indole. Indoleglycerol phosphate <=> Indole + D-Glyceraldehyde 3-phosphate (R02340, EC 4.2.1.20). Catalysed by tryptophan synthase alpha chain: TM1040_0222; tryptophan synthase beta chain: TM1040_0206.
* Indole => L-Tryptophan. L-Serine + Indole <=> L-Tryptophan + H2O (R00674, EC 4.2.1.20). Catalysed by tryptophan synthase alpha chain: TM1040_0222; tryptophan synthase beta chain: TM1040_0206.

Name of this pathway: Phenylalanine, tyrosine and tryptophan biosynthesis - Ruegeria sp. TM1040
KEGG pathway sit00400
Class: Metabolism > Amino acid metabolism

## Modules complete in this genome
* Shikimate pathway, phosphoenolpyruvate + erythrose-4P => chorismate (M00022)
* Tryptophan biosynthesis, chorismate => tryptophan (M00023)
